936153.3 (emmamglass/PATHGENN): Cysteine and methionine metabolism
Organism: Enterococcus faecalis 62
22 reactions and 28 genes.
The model file names no subsystems; reactions are grouped by the subsystem or pathway that their identifiers have in BiGG, VMH, KEGG or MetaCyc, so a group may be only a fragment of its pathway.
The model names genes by KEGG entries, such as efa:EF0044. These are probably homologs, not this organism's own genes.

1. Serine Acetyltransferase, EC 2.3.1.30
   L-Serine + Acetyl-CoA <=> CoA + O-Acetyl-L-serine  (cytosol)
   Genes: efa:EF0044

2. Cysteine Synthase, EC 2.5.1.47, 2.5.1.65
   H2S + O-Acetyl-L-serine => Acetate + L-Cysteine  (cytosol)
   Genes: efa:EF1584 or efl:EF62_0678

3. CGT, EC 2.6.1.1, 2.6.1.3
   Mercaptopyruvate + L-Glutamate <=> 2-Oxoglutarate + L-Cysteine  (cytosol)
   Genes: pfu:PF0522

4. L-Cysteate:2-oxoglutarate aminotransferase, EC 2.6.1.1
   L-Cysteate + 2-Oxoglutarate <=> 3-Sulfopyruvate + L-Glutamate  (cytosol)
   Genes: pfu:PF0522

5. 3-Sulfino-L-Alanine:2-Oxoglutarate Aminotransferase, EC 2.6.1.1
   3-Sulfinoalanine + 2-Oxoglutarate <=> 3-Sulfinopyruvate + L-Glutamate  (cytosol)
   Genes: pfu:PF0522

6. 2-keto-4-methylthiobutyrate transamination, EC 2.6.1.5, 2.6.1.57
   4-methylthio 2-oxobutyrate + L-Glutamate <=> 2-Oxoglutarate + L-Methionine  (cytosol)
   Genes: mdv:C5Q96_00430

7. 5-Methyltetrahydrofolate:L-homocysteine S-methyltransferase, EC 2.1.1.13
   5-Methyltetrahydrofolate + Homocysteine <=> L-Methionine + Tetrahydrofolate  (cytosol)
   Genes: daa:AKL17_2636

8. L-Methionine methanethiol-lyase (deaminating), EC 4.4.1.11
   H2O + L-Methionine => MTTL + NH3 + 2-Oxobutyrate  (cytosol)
   Genes: gai:IMCC3135_27095 or cbi:CLJ_B0032

9. Methionine Adenosyltransferase, EC 2.5.1.6
   H2O + ATP + L-Methionine => Phosphate + PPi + S-Adenosyl-L-methionine + H+  (cytosol)
   Genes: efl:EF62_1166

10. DNA (cytosine-5-)-methyltransferase, EC 2.1.1.37
   DNA cytosine + S-Adenosyl-L-methionine <=> DNA 5-methylcytosine + S-Adenosyl-homocysteine + H+  (cytosol)
   Genes: ank:AnaeK_3948 or cfc:CFLV_04935

11. S-Adenosyl-L-homocysteine homocysteinylribohydrolase, EC 3.2.2.9
   H2O + S-Adenosyl-homocysteine <=> S-Ribosylhomocysteine + Adenine  (cytosol)
   Genes: efa:EF2694

12. 5'-methylthioadenosine nucleosidase, EC 3.2.2.16, 3.2.2.9
   H2O + 5-Methylthioadenosine <=> 5-Methylthio-D-ribose + Adenine  (cytosol)
   Genes: efa:EF2694

13. S-(5-deoxy-D-ribos-5-yl)-L-homocysteine homocysteine-lyase[(4S)-4,5-dihydroxypentan-2,3-dione-forming], EC 4.4.1.21
   S-Ribosylhomocysteine => N-(3-Oxododecanoyl)homoserine lactone + Homocysteine  (cytosol)
   Genes: efa:EF1182

14. 5-Methyltetrahydropteroyltriglutamate---Homocysteine S-Methyltransferase, EC 2.1.1.14
   Homocysteine + 5-Methyltetrahydropteroyltri-L-glutamate => L-Methionine + Tetrahydropteroyltri-L-glutamate  (cytosol)
   Genes: efl:EF62_0728

15. L-methionine:oxidized-thioredoxin S-oxidoreductase, EC 1.8.4.13, 1.8.4.14
   H2O + L-Methionine + trdox <=> L-Methionine S-oxide + trdrd  (cytosol)
   Genes: efl:EF62_1517

16. L-Cysteine Hydrogen-Sulfide-Lyase (Deaminating; Pyruvate-Forming), EC 4.1.99.1, 4.4.1.1, 4.4.1.28
   H2O + L-Cysteine => NH3 + Pyruvate + H+ + H2S  (cytosol)
   Genes: efl:EF62_0418 or efl:EF62_0004 or efl:EF62_0679 or tta:Theth_1508

17. L-Cystine L-Cysteine-Lyase (Deaminating), EC 4.4.1.1, 4.4.1.8
   L-Cystine + H2O <=> Thiocysteine + NH3 + Pyruvate  (cytosol)
   Genes: efl:EF62_0418 or efl:EF62_0004 or efl:EF62_0679 or tta:Theth_1508

18. O-Acetyl-L-Homoserine:Hydrogen Sulfide S-(3-Amino-3-Carboxypropyl)Transferase, EC 2.5.1.49, 4.2.99.10
   H2S + O-Acetyl-L-homoserine => Homocysteine + Acetate  (cytosol)
   Genes: tpi:TREPR_0229 or mbry:B1812_01580

19. 3-Mercaptolactate:NAD+ oxidoreductase, EC 1.1.1.27
   3-Mercaptolactate + NAD <=> NADH + H+ + Mercaptopyruvate  (cytosol)
   Genes: efa:EF0641 or efa:EF0255

20. Beta-cystathionase, EC 4.4.1.8
   (2R)-2-azaniumyl-4-{[(2R)-2-azaniumyl-2-carboxylatoethyl]sulfanyl}butanoate + H2O => NH3 + Pyruvate + Homocysteine  (cytosol)
   Genes: efl:EF62_0418 or efl:EF62_0004 or efl:EF62_0679 or tta:Theth_1508

21. L-Serine hydro-lyase (deaminating), EC 4.3.1.17
   L-Serine <=> Dehydroalanine + H2O  (cytosol)
   Genes: efi:OG1RF_12085 or efl:EF62_2876 or efa:EF0099 or efl:EF62_0483

22. 3-Sulfino-L-alanine 4-carboxy-lyase, EC 4.1.1.12
   3-Sulfinoalanine + H+ <=> Sulfur dioxide + L-Alanine  (cytosol)
   Genes: efl:EF62_1474